Path2Models BMID000000141802: Pentose and glucuronate interconversions
Organism: Yersinia pestis KIM10+
26 reactions and 28 genes.
The model assigns no subsystems; reactions are grouped by the KEGG pathway of their KEGG reaction, so a group may be only a fragment of its pathway. Arrows are two-way because the pipeline did not curate directions.

reaction | equation | compartment | EC | gene rule | PMID
MNXR4653_i: D-Ribulose-5-phosphate 3-epimerase | D-xylulose 5-phosphate(2-) <-> D-ribulose 5-phosphate(2-) | intracellular | 5.1.3.1 | y3938 | -
MNXR35612_i: ATP:D-ribulose 5-phosphotransferase | H(+) + D-ribulose 5-phosphate(2-) + ADP <-> ATP + D-Ribulose | intracellular | 2.7.1.16, 2.7.1.47 | y2095 | -
MNXR165_i: ATP:3-dehydro-L-gulonate 6-phosphotransferase | H(+) + 3-dehydro-L-gulonate 6-phosphate + ADP <-> ATP + 3-dehydro-L-gulonate | intracellular | 2.7.1.53 | y0855 | -
MNXR765_i: L-Arabinose aldose-ketose-isomerase | L-arabinopyranose <-> L-Ribulose | intracellular | 5.3.1.4 | y2094 | -
MNXR4587_i: ATP:L-ribulose 5-phosphotransferase | H(+) + ADP + L-ribulose 5-phosphate(2-) <-> L-Ribulose + ATP | intracellular | 2.7.1.16 | y2095 | -
MNXR4588_i: L-ribulose-5-phosphate 4-epimerase | D-xylulose 5-phosphate(2-) <-> L-ribulose 5-phosphate(2-) | intracellular | 5.1.3.4 | y0863 or y2072 | -
MNXR5347_i: L-ribulose-5-phosphate 3-epimerase | L-xylulose 5-phosphate(2-) <-> L-ribulose 5-phosphate(2-) | intracellular | 5.-.-.-, 5.1.3.1, 5.1.3.22 | y0856 | -
MNXR35620_i: ATP:D-xylulose 5-phosphotransferase | H(+) + D-xylulose 5-phosphate(2-) + ADP <-> ATP + D-Xylulose | intracellular | 2.7.1.17 | y2893 or y4058 | -
MNXR33177_i: D-arabinitol:NAD 4-oxidoreductase | H(+) + NADH(2-) + D-Xylulose <-> D-arabinitol + NAD(+) | intracellular | 1.1.1.11 | y2008 | -
MNXR24865_i: UDP-glucose:NAD+ 6-oxidoreductase | H2O + UDP-D-glucose(2-) + 2 NAD(+) <-> 3 H(+) + 2 NADH(2-) + UDP-alpha-D-glucuronate(3-) | intracellular | 1.1.1.22 | y2147 | -
MNXR3421_i: D-Mannonate:NAD+ 5-oxidoreductase | H(+) + NADH(2-) + D-fructuronate <-> D-mannonate + NAD(+) | intracellular | 1.1.1.57 | y2903 | -
MNXR3617_i: D-mannonate hydro-lyase | H2O + 2-dehydro-3-deoxy-D-gluconate <-> D-mannonate | intracellular | 4.2.1.8 | y2902 | -
MNXR32450_i: D-Altronate:NAD+ 3-oxidoreductase | H(+) + NADH(2-) + D-Tagaturonate <-> D-altronate + NAD(+) | intracellular | 1.1.1.57, 1.1.1.58 | y3599 | -
MNXR686_i: D-altronate hydro-lyase (2-dehydro-3-deoxy-D-gluconate-forming) | H2O + 2-dehydro-3-deoxy-D-gluconate <-> D-altronate | intracellular | 4.2.1.7 | y3598 | -
MNXR6834_i: 2-Dehydro-3-deoxy-D-gluconate:NAD+ 5-oxidoreductase | H(+) + NADH(2-) + 3-deoxy-D-glycero-hexo-2,5-diulosonate <-> 2-dehydro-3-deoxy-D-gluconate + NAD(+) | intracellular | 1.1.1.125, 1.1.1.127 | y1886 or y3224 | -
MNXR32596_i: D-xylose aldose-ketose-isomerase | D-xylose <-> D-Xylulose | intracellular | 5.3.1.5 | y4057 | -
MNXR35658_i: ATP:L-xylulose 5-phosphotransferase | H(+) + L-xylulose 5-phosphate(2-) + ADP <-> ATP + L-Xylulose | intracellular | 2.7.1.53 | y0855 | -
MNXR59298_i: ATP:L-xylulose 1-phosphotransferase | ATP + L-Xylulose <-> ADP + L-Xylulose 1-phosphate | intracellular | 2.7.1.5 | y0587 | -
MNXR59283_i: L-xylulose 1-phosphate glycolaldehyde-lyase (glycerone-phosphate-forming) | H(+) + glycolaldehyde + glycerone phosphate <-> L-Xylulose 1-phosphate | intracellular | 4.1.2.19 | y0585 | -
MNXR37123_i: UTP:alpha-D-glucose-1-phosphate uridylyltransferase | H(+) + diphosphate(3-) + UDP-D-glucose(2-) <-> H(+) + UTP (3-) + alpha-D-glucose 1-phosphate(2-) | intracellular | 2.7.7.9 | y2630 or y2631 | -
MNXR2849_i: D-glucuronate aldose-ketose-isomerase | D-glucopyranuronate <-> D-fructuronate | intracellular | 5.3.1.12 | y3600 | -
MNXR55612_i: D-Galacturonate aldose-ketose-isomerase | D-Tagaturonate <-> alpha-D-galacturonate | intracellular | 5.3.1.12 | y3600 | -
MNXR35715_i: Pectin pectylhydrolase | H2O + a pectin <-> methanol + Pectate | intracellular | 3.1.1.11 | y3757 | -
MNXR35714_i: (1->4)-alpha-D-galacturonan reducing-end-disaccharide-lyase | 4-(4-deoxy-alpha-D-gluc-4-enuronosyl)-D-galacturonate + Pectate <-> Pectate | intracellular | 4.2.2.2, 4.2.2.9 | y3834 or y1885 | -
MNXR7141_i: 4-(4-deoxy-alpha-D-galact-4-enuronosyl)-D-galacturonate lyase | 2 5-dehydro-4-deoxy-D-glucuronate <-> 4-(4-deoxy-alpha-D-gluc-4-enuronosyl)-D-galacturonate | intracellular | 4.2.2.6 | y1875 | -
MNXR6566_i: 5-Dehydro-4-deoxy-D-glucuronate ketol-isomerase | 5-dehydro-4-deoxy-D-glucuronate <-> 3-deoxy-D-glycero-hexo-2,5-diulosonate | intracellular | 5.3.1.17 | y1887 | -